C4 photosynthetic carbon assimilation cycle, PEPCK type in an organism or community that the file does not name
Subsystem of Oscillatoria-nigro-viridis (paromita98/RECONSTRUCTION-OF-GENOME-SCALE-METABOLIC-MODEL), a genome-scale metabolic model of an organism or community that the file does not name. It holds 14 reactions and 10 genes.

1. carbonate hydro-lyase (carbon-dioxide-forming), EC 4.2.1.1
   H+ + H2CO3 <=> H2O + CO2  (cytosol)
   Genes: NC_019729_1_1743752_1743180 and NC_019729_1_3736891_3736403 and NC_019729_1_3737585_3737004 and NC_019729_1_3982766_3983947 and NC_019729_1_6097264_6098760
   KEGG R00132, R10092; MetaNetX MNXR100482

2. (S)-Malate:NADP+ oxidoreductase(oxaloacetate-decarboxylating), EC 1.1.1.40
   NADP + L-Malate => CO2 + Pyruvate + NADPH  (cytosol)
   Genes: NC_019729_1_3865146_3866378
   KEGG R00216; MetaNetX MNXR101443

3. ATP:pyruvate,phosphate phosphotransferase, EC 2.7.9.1
   Phosphate + Pyruvate + ATP => PPi + 2 H+ + AMP + Phosphoenolpyruvate  (cytosol)
   KEGG R00206; MetaNetX MNXR103107

4. ATP:oxaloacetate carboxy-lyase (transphosphorylating;phosphoenolpyruvate-forming), EC 4.1.1.49
   ATP + Oxaloacetate <=> CO2 + ADP + Phosphoenolpyruvate  (cytosol)
   KEGG R00341; MetaNetX MNXR103099

5. phosphate:oxaloacetate carboxy-lyase (adding phosphate;phosphoenolpyruvate-forming), EC 4.1.1.31
   H2O + CO2 + Phosphoenolpyruvate => Phosphate + H+ + Oxaloacetate  (cytosol)
   Genes: NC_019729_1_379851_382904
   KEGG R00345; MetaNetX MNXR103096

6. oxaloacetate carboxy-lyase (pyruvate-forming), EC 1.1.1.38
   H+ + Oxaloacetate => CO2 + Pyruvate  (cytosol)
   Genes: NC_019729_1_3865146_3866378
   KEGG R00217; MetaNetX MNXR102097

7. L-Alanine:2-oxoglutarate aminotransferase, EC 2.6.1.2
   2-Oxoglutarate + L-Alanine <=> Pyruvate + L-Glutamate  (cytosol)
   KEGG R00258; MetaNetX MNXR95698

8. L-Aspartate:2-oxoglutarate aminotransferase, EC 2.6.1.1
   2-Oxoglutarate + L-Aspartate <=> L-Glutamate + Oxaloacetate  (cytosol)
   Genes: NC_019729_1_1965536_1966696
   KEGG R00355; MetaNetX MNXR96079

9. L-Phenylalanine:2-oxoglutarate aminotransferase, EC 2.6.1.1, 2.6.1.57, 2.6.1.27
   2-Oxoglutarate + L-Phenylalanine <=> L-Glutamate + Phenylpyruvate  (cytosol)
   Genes: NC_019729_1_1965536_1966696 or NC_019729_1_4043590_4044735
   MetaNetX MNXR102631

10. L-Tyrosine:2-oxoglutarate aminotransferase, EC 2.6.1.1
   2-Oxoglutarate + L-Tyrosine <=> L-Glutamate + p-hydroxyphenylpyruvate  (cytosol)
   Genes: NC_019729_1_1965536_1966696 or NC_019729_1_4043590_4044735
   KEGG R00734; MetaNetX MNXR105000

11. L-Cysteine:2-oxoglutarate aminotransferase, EC 2.6.1.1
   2-Oxoglutarate + L-Cysteine <=> L-Glutamate + Mercaptopyruvate  (cytosol)
   Genes: NC_019729_1_1965536_1966696 or NC_019729_1_7356556_7355411
   KEGG R00895, R00896; MetaNetX MNXR96990

12. L-Cysteate:2-oxoglutarate aminotransferase, EC 2.6.1.1
   2-Oxoglutarate + L-Cysteate <=> L-Glutamate + 3-Sulfopyruvate  (cytosol)
   Genes: NC_019729_1_1965536_1966696
   KEGG R02433; MetaNetX MNXR95161

13. 3-Sulfino-L-alanine:2-oxoglutarate aminotransferase, EC 2.6.1.1
   2-Oxoglutarate + 3-Sulfinoalanine <=> L-Glutamate + 3-Sulfinopyruvate  (cytosol)
   Genes: NC_019729_1_1965536_1966696
   KEGG R02619; MetaNetX MNXR107620

14. L-erythro-4-Hydroxyglutamate:2-oxoglutarate aminotransferase, EC 2.6.1.1
   2-Oxoglutarate + (2S,4R)-2-amino-4-hydroxypentanedioate <=> L-Glutamate + (2R)-2-hydroxy-4-oxopentanedioate  (cytosol)
   Genes: NC_019729_1_1965536_1966696

Genes: NC_019729_1_1743752_1743180, NC_019729_1_3736891_3736403, NC_019729_1_3737585_3737004, NC_019729_1_3982766_3983947, NC_019729_1_6097264_6098760, NC_019729_1_3865146_3866378, NC_019729_1_379851_382904, NC_019729_1_1965536_1966696, NC_019729_1_4043590_4044735, NC_019729_1_7356556_7355411